Inorganic Ion Transport and Metabolism in Beutenbergia cavernae DSM 12333
Subsystem of KBase model GCF_000023105.1, a genome-scale metabolic model of Beutenbergia cavernae DSM 12333. It holds 8 reactions and 13 genes.
The model file names no subsystems; reactions are grouped by the subsystem or pathway that their identifiers have in BiGG, VMH, KEGG or MetaCyc, so a group may be only a fragment of its pathway.

1. nitrite transport in via proton symport, reversible
   H+ [extracellular space] + Nitrite [extracellular space] <-> H+ [cytosol] + Nitrite [cytosol]
   Genes: BCAV_RS14150

2. Cadmium-translocating P-type ATPase, EC 3.6.3.3, 3.6.3.46, 3.A.3.-.-
   H2O [cytosol] + ATP [cytosol] + Cd2+ [cytosol] -> ADP [cytosol] + Phosphate [cytosol] + H+ [cytosol] + Cd2+ [extracellular space]
   Genes: BCAV_RS19150 and BCAV_RS20230

3. phosphate-transporting ATPase, EC 3.6.3.27, 3.A.1.7.-, 7.3.2.1
   H2O [cytosol] + ATP [cytosol] + Phosphate [extracellular space] <-> ADP [cytosol] + 2 Phosphate [cytosol] + H+ [cytosol]
   Genes: BCAV_RS17240 and BCAV_RS17245 and BCAV_RS17235 and BCAV_RS17230

4. zinc transport via ABC system, EC 3.A.1.15.-, 7.2.2.s
   H2O [cytosol] + ATP [cytosol] + Zn2+ [extracellular space] -> ADP [cytosol] + Phosphate [cytosol] + Zn2+ [cytosol] + H+ [cytosol]
   Genes: BCAV_RS08935 and BCAV_RS08930 and BCAV_RS08940

5. K(+)-importing ATPase, EC 3.6.3.10, 3.6.3.12, 7.2.2.d
   H2O [cytosol] + ATP [cytosol] + K+ [extracellular space] -> ADP [cytosol] + Phosphate [cytosol] + H+ [cytosol] + K+ [cytosol]
   Genes: BCAV_RS19045 or BCAV_RS19050 or BCAV_RS19040

6. ATP phosphohydrolase (ferric-ion-transporting), EC 3.6.3.30, 7.2.2.e
   H2O [cytosol] + ATP [cytosol] + fe3 [extracellular space] -> ADP [cytosol] + Phosphate [cytosol] + H+ [cytosol] + fe3 [cytosol]

7. Mercury (Hg+2) ABC transporter
   H2O [cytosol] + ATP [cytosol] + Hg2+ [cytosol] -> ADP [cytosol] + Phosphate [cytosol] + H+ [cytosol] + Hg2+ [extracellular space]
   Genes: BCAV_RS19150 and BCAV_RS20230

8. Hydrogen sulfide oxidation
   Sulfate + H+ -> 2 O2 + H2S  (cytosol)

Genes: BCAV_RS14150, BCAV_RS19150, BCAV_RS20230, BCAV_RS17240, BCAV_RS17245, BCAV_RS17235, BCAV_RS17230, BCAV_RS08935, BCAV_RS08930, BCAV_RS08940, BCAV_RS19045, BCAV_RS19050, BCAV_RS19040